Base excision repair - Enterococcus faecalis OG1RF
KEGG pathway efi03410
Organism: Enterococcus faecalis OG1RF (Prokaryotes > Bacteria > Bacilli > Enterococcus)
The steps and any description are KEGG's general ones. This genome's genes are matched to them by orthology.
Class: Genetic Information Processing > Replication and repair

[Genes]
* nth (OG1RF_10932): endonuclease III [K10773; EC 3.2.2.-, 4.2.99.18]
* ung2 (OG1RF_10675): uracil-DNA glycosylase [K03648; EC 3.2.2.27]
* mutY (OG1RF_12072): A/G-specific adenine glycosylase [K03575; EC 3.2.2.31]
* OG1RF_11640: DNA-3-methyladenine glycosylase [K03652; EC 3.2.2.21]
* mutM (OG1RF_10607): DNA-formamidopyrimidine glycosylase [K10563; EC 3.2.2.23, 4.2.99.18]
* tag (OG1RF_10221): DNA-3-methyladenine glycosylase I [K01246; EC 3.2.2.20]
* tag2 (OG1RF_12321): DNA-3-methyladenine glycosylase I [K01246; EC 3.2.2.20]
* ung (OG1RF_10390): uracil-DNA glycosylase [K21929; EC 3.2.2.27]
* xthA (OG1RF_12099): exodeoxyribonuclease III [K01142; EC 3.1.11.2]
* nfo (OG1RF_11445): deoxyribonuclease IV (phage-T(4)-induced) [K01151; EC 3.1.21.2]
* polA (OG1RF_10606): DNA-directed DNA polymerase I [K02335; EC 2.7.7.7]
* recJ (OG1RF_11401): single-stranded-DNA-specific exonuclease RecJ [K07462; EC 3.1.-.-]
* ligA (OG1RF_10459): NAD-dependent DNA ligase LigA [K01972; EC 6.5.1.2]
